Anaeromyxobacter_dehalogenans_2CP-C_SEED_model (yw595/SEED): genome-scale metabolic model of Anaeromyxobacter dehalogenans
File Seed290397.13.xml in the GitHub repository yw595/SEED.

The model has 1242 reactions, 1194 metabolites and 892 genes. Metabolites by compartment: cytosol 1013, extracellular 181.

Subsystems (reactions, genes):
- Reactions with no subsystem: 623, 362
- Exchange and demand reactions: 91, 0
- Fatty Acid Biosynthesis FASII: 40, 16
- Purine conversions: 27, 20
- pyrimidine conversions: 26, 15
- Methionine Biosynthesis: 21, 22
- Folate Biosynthesis: 17, 10
- TCA Cycle: 15, 30
- Branched-Chain Amino Acid Biosynthesis: 14, 11
- Heme and Siroheme Biosynthesis: 13, 11
- De Novo Purine Biosynthesis: 12, 13
- KDO2-Lipid A biosynthesis: 12, 13
- NAD and NADP cofactor biosynthesis global: 12, 12
- Coenzyme A Biosynthesis: 10, 10
- Arginine Biosynthesis: 9, 10
- Mevalonate Branch of Isoprenoid Biosynthesis: 9, 6
- Tryptophan synthesis: 9, 8
- Isoleucine degradation: 8, 17
- Riboflavin, FMN and FAD metabolism: 8, 7
- Leucine Degradation and HMG-CoA Metabolism: 8, 12
- n-Phenylalkanoic acid degradation: 8, 11
- Glutamine, Glutamate, Aspartate and Asparagine Biosynthesis: 8, 8
- Lysine Biosynthesis DAP Pathway: 8, 8
- Common Pathway For Synthesis of Aromatic Compounds (DAHP synthase to chorismate): 7, 9
- Histidine Biosynthesis: 7, 8
- Valine degradation: 7, 9
- Pyridoxin (Vitamin B6) Biosynthesis: 6, 5
- Glycerol and Glycerol-3-phosphate Uptake and Utilization: 6, 7
- Deoxyribose and Deoxynucleoside Catabolism: 6, 4
- Formaldehyde assimilation: Ribulose monophosphate pathway: 6, 5
- Thiamin biosynthesis: 6, 7
- Acetyl-CoA fermentation to Butyrate: 5, 5
- Pentose phosphate pathway: 5, 4
- Glycolysis and Gluconeogenesis: 5, 5
- Pterin biosynthesis: 5, 2
- Proline Synthesis: 5, 5
- Pyruvate metabolism I: anaplerotic reactions, PEP: 5, 5
- Ubiquinone Biosynthesis: 5, 6
- Sialic Acid Metabolism: 4, 6
- dTDP-rhamnose synthesis: 4, 6
- Pyruvate metabolism II: acetyl-CoA, acetogenesis from pyruvate: 4, 6
- Inositol catabolism: 4, 3
- Glycolate, glyoxylate interconversions: 4, 3
- Histidine Degradation: 4, 4
- Sucrose Metabolism: 4, 3
- Biotin biosynthesis: 4, 4
- Threonine and Homoserine Biosynthesis: 4, 7
- MLST: 4, 3
- Threonine degradation: 3, 3
- Butanol Biosynthesis: 3, 8
- Trehalose Biosynthesis: 3, 4
- Polyamine Metabolism: 3, 3
- Isoprenoid Biosynthesis: 3, 2
- Serine Biosynthesis: 3, 5
- Methylglyoxal Metabolism: 3, 3
- Inorganic Sulfur Assimilation: 3, 3
- Propionyl-CoA to Succinyl-CoA Module: 3, 5
- Coenzyme B12 biosynthesis: 3, 1
- Macromolecule biosynthesis: 3, 119
- Fermentations: Mixed acid: 2, 6
- Lysine degradation: 2, 4
- Arginine and Ornithine Degradation: 2, 2
- Di-Inositol-Phosphate biosynthesis: 2, 3
- Methylcitrate cycle: 2, 3
- LOS core oligosaccharide biosynthesis: 2, 2
- Glycine cleavage system: 2, 3
- Phenylalanine and Tyrosine Branches from Chorismate: 2, 1
- Pyruvate Alanine Serine Interconversions: 2, 2
- Fermentations: Lactate: 2, 1
- Proline, 4-hydroxyproline uptake and utilization: 2, 2
- Glyoxylate bypass: 2, 3
- Menaquinone and Phylloquinone Biosynthesis: 2, 2
- Catechol branch of beta-ketoadipate pathway: 2, 3
- Alanine biosynthesis: 2, 4
- Methionine Salvage: 2, 2
- Carotenoids: 2, 2
- One-carbon metabolism by tetrahydropterines: 2, 2
- D-galactarate, D-glucarate and D-glycerate catabolism: 2, 2
- Glycerolipid and Glycerophospholipid Metabolism in Bacteria: 2, 5
- Serine-glyoxylate cycle: 2, 2
- CMP-N-acetylneuraminate Biosynthesis: 1, 4
- Chitin and N-acetylglucosamine utilization: 1, 1
- Methicillin resistance in Staphylococci: 1, 1
- D-Tagatose and Galactitol Utilization: 1, 1
- Aromatic amino acid degradation: 1, 1
- Mannose Metabolism: 1, 1
- Protein Acetylation and Deacetylation in Bacteria: 1, 3
- Biphenyl Degradation: 1, 1
- Hexitol degradation: 1, 1
- Calvin-Benson cycle: 1, 1
- Pyruvate:ferredoxin oxidoreductase: 1, 1
- Lipid A-Ara4N pathway ( Polymyxin resistance ): 1, 3
- Glu-tRNA(Gln) transamidation: 1, 1
- Lactose and Galactose Uptake and Utilization: 1, 1
- Chorismate Synthesis: 1, 2
- tRNA modification Archaea Henri: 1, 1
- Teichoic and lipoteichoic acids biosynthesis: 1, 1
- D-ribose utilization: 1, 1
- Nudix proteins (nucleoside triphosphate hydrolases): 1, 2
- Lysine biosynthesis AAA pathway 2: 1, 1
- Threonine anaerobic catabolism gene cluster: 1, 2
- N-linked Glycosylation in Bacteria: 1, 5
- Phenylalanine synthesis: 1, 1
- Siderophore enterobactin biosynthesis and ferric enterbactin transport: 1, 2
- Propanediol utilization: 1, 1
- Formate dehydrogenase: 1, 14
- tRNA processing: 1, 11
- Methanogenesis: 1, 1
- Entner-Doudoroff Pathway: 1, 1
- Terminal cytochrome C oxidases: 1, 10
- Protocatechuate branch of beta-ketoadipate pathway: 1, 1
- Glutathione synthesis: 1, 1
- Glyoxylate Synthesis: 1, 1

Biomass reaction Biomass: 34.7965 H2O + 40.1701 ATP + 0.00407098 NAD + 0.00407098 NADP + 0.00407098 CoA + 0.00407098 FAD + 0.00407098 Pyridoxal phosphate + 0.00407098 S-Adenosyl-L-methionine + 0.256013 L-Glutamate + 0.00407098 Heme + 0.00407098 Mn2+ + 0.595803 Glycine + 0.00407098 Zn2+ + 0.500058 L-Alanine + 0.209101 GTP + 0.333546 L-Lysine + 0.234679 L-Aspartate + 0.00407098 GSH + 0.00407098 Sulfate + 0.288275 L-Arginine + 0.129877 CTP + 0.256013 L-Glutamine + 0.209702 L-Serine + 0.00407098 TPP + 0.00407098 Cu2+ + 0.149341 L-Methionine + 0.140267 UTP + 0.00407098 Ca2+ + 0.0551573 L-Tryptophan + 0.180562 L-Phenylalanine + 0.134251 L-Tyrosine + 0.0889802 L-Cysteine + 0.00407098 Tetrahydrofolate + 0.00407098 Cl- + 0.438657 L-Leucine + 0.00589458 dATP + 0.00407098 Putrescine + 0.0926226 L-Histidine + 0.215426 L-Proline + 0.234679 L-Asparagine + 0.00407098 Co2+ + 0.411598 L-Valine + 0.246647 L-Threonine + 0.00407098 10-Formyltetrahydrofolate + 0.00407098 K+ + 0.00407098 Riboflavin + 0.0175947 dGTP + 0.00407098 Mg_Mg + 0.00407098 Spermidine + 0.282551 L-Isoleucine + 0.00407098 5-Methyltetrahydrofolate + 0.0175947 dCTP + 0.00589458 TTP + 0.00407098 Siroheme + 0.0290879 Bactoprenyl diphosphate + 0.00407098 Fe2+ + 0.00407098 fe3 + 0.00407098 ACP + 0.0290879 core oligosaccharide lipid A + 0.010648 phosphatidylethanolamine dioctadecanoyl + 0.010648 Phosphatidylglycerol dioctadecanoyl + 0.00407098 Ubiquinone-8 + 0.0290879 Peptidoglycan polymer (n subunits) + 0.010648 Diisoheptadecanoylphosphatidylethanolamine + 0.010648 Dianteisoheptadecanoylphosphatidylethanolamine + 0.010648 Diisoheptadecanoylphosphatidylglycerol + 0.010648 Dianteisoheptadecanoylphosphatidylglycerol + 0.010648 Stearoylcardiolipin (B. subtilis) + 0.010648 Isoheptadecanoylcardiolipin (B. subtilis) + 0.010648 Anteisoheptadecanoylcardiolipin (B. subtilis) + Protein biosynthesis + DNA replication + RNA transcription => 40 ADP + 39.9959 Phosphate + 0.602404 PPi + 40 H+ + Biomass + 0.00407098 apo-ACP + 0.0290879 Peptidoglycan polymer (n-1 subunits)